One subsystem of RBA model of The Consensus Genome-Scale Metabolic Model of Yeast (SchubertP/DeleteriousGenes), a genome-scale metabolic model of Saccharomyces cerevisiae S288C: 75 reactions and 5 genes.

reaction | equation | compartment | EC | gene rule | PMID
diphosphate transport, cytoplasm-ER membrane | diphosphate [endoplasmic reticulum membrane] → diphosphate [cytoplasm] | several | - | - | -
ATP transport | ATP [cytoplasm] + ADP [endoplasmic reticulum membrane] ⇌ ADP [cytoplasm] + ATP [endoplasmic reticulum membrane] | several | 2.7.4.6 | - | -
S-adenosyl-L-homocysteine transport, cytoplasm-ER membrane | S-adenosyl-L-homocysteine [cytoplasm] ⇌ S-adenosyl-L-homocysteine [endoplasmic reticulum membrane] | several | - | - | -
S-adenosyl-L-methionine transport, cytoplasm-ER membrane | S-adenosyl-L-methionine [cytoplasm] ⇌ S-adenosyl-L-methionine [endoplasmic reticulum membrane] | several | - | - | -
AMP transport, cytoplasm-ER membrane | AMP [cytoplasm] ⇌ AMP [endoplasmic reticulum membrane] | several | - | - | -
icosanoyl-CoA transport, cytoplasm-ER membrane | icosanoyl-CoA [cytoplasm] ⇌ icosanoyl-CoA [endoplasmic reticulum membrane] | several | - | - | -
ATP transport, cytoplasm-ER membrane | ATP [cytoplasm] ⇌ ATP [endoplasmic reticulum membrane] | several | - | - | -
CDP transport, cytoplasm-ER membrane | CDP [cytoplasm] ⇌ CDP [endoplasmic reticulum membrane] | several | - | - | -
CDP-choline transport, cytoplasm-ER membrane | CDP-choline [cytoplasm] ⇌ CDP-choline [endoplasmic reticulum membrane] | several | - | - | -
CDP-ethanolamine transport, cytoplasm-ER membrane | CDP-ethanolamine [cytoplasm] ⇌ CDP-ethanolamine [endoplasmic reticulum membrane] | several | - | - | -
CMP transport, cytoplasm-ER membrane | CMP [cytoplasm] ⇌ CMP [endoplasmic reticulum membrane] | several | - | - | -
CO2 transport, cytoplasm-ER membrane | carbon dioxide [cytoplasm] ⇌ carbon dioxide [endoplasmic reticulum membrane] | several | - | - | -
coenzyme A transport, cytoplasm-ER membrane | coenzyme A [cytoplasm] ⇌ coenzyme A [endoplasmic reticulum membrane] | several | - | - | -
CTP transport, cytoplasm-ER membrane | CTP [cytoplasm] ⇌ CTP [endoplasmic reticulum membrane] | several | - | - | -
diglyceride (1-16:0, 2-16:1) transport, cytoplasm-ER membrane | diglyceride (1-16:0, 2-16:1) [cytoplasm] ⇌ diglyceride (1-16:0, 2-16:1) [endoplasmic reticulum membrane] | several | - | - | -
diglyceride (1-16:0, 2-18:1) transport, cytoplasm-ER membrane | diglyceride (1-16:0, 2-18:1) [cytoplasm] ⇌ diglyceride (1-16:0, 2-18:1) [endoplasmic reticulum membrane] | several | - | - | -
diglyceride (1-16:1, 2-16:1) transport, cytoplasm-ER membrane | diglyceride (1-16:1, 2-16:1) [cytoplasm] ⇌ diglyceride (1-16:1, 2-16:1) [endoplasmic reticulum membrane] | several | - | - | -
diglyceride (1-16:1, 2-18:1) transport, cytoplasm-ER membrane | diglyceride (1-16:1, 2-18:1) [cytoplasm] ⇌ diglyceride (1-16:1, 2-18:1) [endoplasmic reticulum membrane] | several | - | - | -
diglyceride (1-18:0, 2-16:1) transport, cytoplasm-ER membrane | diglyceride (1-18:0, 2-16:1) [cytoplasm] ⇌ diglyceride (1-18:0, 2-16:1) [endoplasmic reticulum membrane] | several | - | - | -
diglyceride (1-18:0, 2-18:1) transport, cytoplasm-ER membrane | diglyceride (1-18:0, 2-18:1) [cytoplasm] ⇌ diglyceride (1-18:0, 2-18:1) [endoplasmic reticulum membrane] | several | - | - | -
diglyceride (1-18:1, 2-16:1) transport, cytoplasm-ER membrane | diglyceride (1-18:1, 2-16:1) [cytoplasm] ⇌ diglyceride (1-18:1, 2-16:1) [endoplasmic reticulum membrane] | several | - | - | -
diglyceride (1-18:1, 2-18:1) transport, cytoplasm-ER membrane | diglyceride (1-18:1, 2-18:1) [cytoplasm] ⇌ diglyceride (1-18:1, 2-18:1) [endoplasmic reticulum membrane] | several | - | - | -
diglyceride transport | diglyceride backbone [endoplasmic reticulum membrane] → diglyceride backbone [cytoplasm] | several | - | - | -
laurate transport, cytoplasm-ER membrane | laurate [cytoplasm] ⇌ laurate [endoplasmic reticulum membrane] | several | - | - | -
lauroyl-CoA transport, cytoplasm-ER membrane | lauroyl-CoA [cytoplasm] ⇌ lauroyl-CoA [endoplasmic reticulum membrane] | several | - | - | -
dihydroxyacetone phosphate transport, cytoplasm-ER membrane | dihydroxyacetone phosphate [cytoplasm] ⇌ dihydroxyacetone phosphate [endoplasmic reticulum membrane] | several | - | - | -
docosanoyl-CoA transport, cytoplasm-ER membrane | docosanoyl-CoA [cytoplasm] ⇌ docosanoyl-CoA [endoplasmic reticulum membrane] | several | - | - | -
episterol transport, cytoplasm-ER membrane | episterol [cytoplasm] ⇌ episterol [endoplasmic reticulum membrane] | several | - | - | -
ergosterol ester transport, ER membrane-cytoplasm | ergosterol ester backbone [endoplasmic reticulum membrane] ⇌ ergosterol ester backbone [cytoplasm] | several | - | - | -
ergosterol transport, cytoplasm-ER membrane | ergosterol [cytoplasm] ⇌ ergosterol [endoplasmic reticulum membrane] | several | - | - | -
fecosterol transport, cytoplasm-ER membrane | fecosterol [cytoplasm] ⇌ fecosterol [endoplasmic reticulum membrane] | several | - | - | -
sn-glycero-3-phosphocholine transport, ER membrane-cytoplasm | sn-glycero-3-phosphocholine [endoplasmic reticulum membrane] ⇌ sn-glycero-3-phosphocholine [cytoplasm] | several | - | - | -
glycerol 3-phosphate transport, cytoplasm-ER membrane | glycerol 3-phosphate [cytoplasm] ⇌ glycerol 3-phosphate [endoplasmic reticulum membrane] | several | - | - | -
H+ transport, cytoplasm-ER membrane | H+ [cytoplasm] ⇌ H+ [endoplasmic reticulum membrane] | several | - | - | -
palmitate transport, cytoplasm-ER membrane | palmitate [cytoplasm] ⇌ palmitate [endoplasmic reticulum membrane] | several | - | - | -
palmitoleate transport, cytoplasm-ER membrane | palmitoleate [cytoplasm] ⇌ palmitoleate [endoplasmic reticulum membrane] | several | - | - | -
palmitoleoyl-CoA transport, cytoplasm-ER membrane | palmitoleoyl-CoA(4-) [cytoplasm] ⇌ palmitoleoyl-CoA(4-) [endoplasmic reticulum membrane] | several | - | - | -
hexacosanoyl-CoA transport, cytoplasm-ER membrane | hexacosanoyl-CoA [cytoplasm] ⇌ hexacosanoyl-CoA [endoplasmic reticulum membrane] | several | - | - | -
myo-inositol transport, cytoplasm-ER membrane | myo-inositol [cytoplasm] ⇌ myo-inositol [endoplasmic reticulum membrane] | several | - | - | -
lanosterol transport, cytoplasm-ER membrane | lanosterol [cytoplasm] ⇌ lanosterol [endoplasmic reticulum membrane] | several | - | - | -
sn-2-acyl-1-lysophosphatidylinositol transport | sn-2-acyl-1-lysophosphatidylinositol backbone [endoplasmic reticulum membrane] → sn-2-acyl-1-lysophosphatidylinositol backbone [cytoplasm] | several | - | - | -
malonyl-CoA transport, cytoplasm-ER membrane | malonyl-CoA [cytoplasm] ⇌ malonyl-CoA [endoplasmic reticulum membrane] | several | - | - | -
NAD transport, cytoplasm-ER membrane | NAD [cytoplasm] ⇌ NAD [endoplasmic reticulum membrane] | several | - | - | -
NADH transport, cytoplasm-ER membrane | NADH [cytoplasm] ⇌ NADH [endoplasmic reticulum membrane] | several | - | - | -
NADP(+) transport, cytoplasm-ER membrane | NADP(+) [cytoplasm] ⇌ NADP(+) [endoplasmic reticulum membrane] | several | - | - | -
NADPH transport, cytoplasm-ER membrane | NADPH [cytoplasm] ⇌ NADPH [endoplasmic reticulum membrane] | several | - | - | -
O2 transport, cytoplasm-ER membrane | oxygen [cytoplasm] ⇌ oxygen [endoplasmic reticulum membrane] | several | - | - | -
stearate transport, cytoplasm-ER membrane | stearate [cytoplasm] ⇌ stearate [endoplasmic reticulum membrane] | several | - | - | -
oleoyl-CoA transport, cytoplasm-ER membrane | oleoyl-CoA [cytoplasm] ⇌ oleoyl-CoA [endoplasmic reticulum membrane] | several | - | - | -
oleate transport, cytoplasm-ER membrane | oleate [cytoplasm] ⇌ oleate [endoplasmic reticulum membrane] | several | - | - | -
phosphatidate transport | phosphatidate backbone [endoplasmic reticulum membrane] → phosphatidate backbone [cytoplasm] | several | - | - | -
1-phosphatidyl-1D-myo-inositol (1-16:0, 2-16:1) transport, cytoplasm-ER membrane | 1-phosphatidyl-1D-myo-inositol (1-16:0, 2-16:1) [cytoplasm] ⇌ 1-phosphatidyl-1D-myo-inositol (1-16:0, 2-16:1) [endoplasmic reticulum membrane] | several | - | - | -
1-phosphatidyl-1D-myo-inositol (1-16:0, 2-18:1) transport, cytoplasm-ER membrane | 1-phosphatidyl-1D-myo-inositol (1-16:0, 2-18:1) [cytoplasm] ⇌ 1-phosphatidyl-1D-myo-inositol (1-16:0, 2-18:1) [endoplasmic reticulum membrane] | several | - | - | -
1-phosphatidyl-1D-myo-inositol (1-16:1, 2-16:1) transport, cytoplasm-ER membrane | 1-phosphatidyl-1D-myo-inositol (1-16:1, 2-16:1) [cytoplasm] ⇌ 1-phosphatidyl-1D-myo-inositol (1-16:1, 2-16:1) [endoplasmic reticulum membrane] | several | - | - | -
1-phosphatidyl-1D-myo-inositol (1-16:1, 2-18:1) transport, cytoplasm-ER membrane | 1-phosphatidyl-1D-myo-inositol (1-16:1, 2-18:1) [cytoplasm] ⇌ 1-phosphatidyl-1D-myo-inositol (1-16:1, 2-18:1) [endoplasmic reticulum membrane] | several | - | - | -
1-phosphatidyl-1D-myo-inositol (1-18:0, 2-16:1) transport, cytoplasm-ER membrane | 1-phosphatidyl-1D-myo-inositol (1-18:0, 2-16:1) [cytoplasm] ⇌ 1-phosphatidyl-1D-myo-inositol (1-18:0, 2-16:1) [endoplasmic reticulum membrane] | several | - | - | -
1-phosphatidyl-1D-myo-inositol (1-18:0, 2-18:1) transport, cytoplasm-ER membrane | 1-phosphatidyl-1D-myo-inositol (1-18:0, 2-18:1) [cytoplasm] ⇌ 1-phosphatidyl-1D-myo-inositol (1-18:0, 2-18:1) [endoplasmic reticulum membrane] | several | - | - | -
1-phosphatidyl-1D-myo-inositol (1-18:1, 2-16:1) transport, cytoplasm-ER membrane | 1-phosphatidyl-1D-myo-inositol (1-18:1, 2-16:1) [cytoplasm] ⇌ 1-phosphatidyl-1D-myo-inositol (1-18:1, 2-16:1) [endoplasmic reticulum membrane] | several | - | - | -
1-phosphatidyl-1D-myo-inositol (1-18:1, 2-18:1) transport, cytoplasm-ER membrane | 1-phosphatidyl-1D-myo-inositol (1-18:1, 2-18:1) [cytoplasm] ⇌ 1-phosphatidyl-1D-myo-inositol (1-18:1, 2-18:1) [endoplasmic reticulum membrane] | several | - | - | -
phosphatidylcholine transport, ER membrane-cytoplasm | phosphatidylcholine backbone [endoplasmic reticulum membrane] ⇌ phosphatidylcholine backbone [cytoplasm] | several | - | - | -
phosphatidylethanolamine transport, ER membrane-cytoplasm | phosphatidylethanolamine backbone [endoplasmic reticulum membrane] + rev efficiency tx_pe_bb_mf_erm2c_enzyme [cytoplasm] ⇌ phosphatidylethanolamine backbone [cytoplasm] + fwd efficiency tx_pe_bb_mf_erm2c_enzyme [cytoplasm] | several | - | NEO1 [YIL048W] | -
phosphate transport, cytoplasm-ER membrane | phosphate [cytoplasm] ⇌ phosphate [endoplasmic reticulum membrane] | several | - | - | -
palmitoyl-CoA transport, cytoplasm-ER membrane | palmitoyl-CoA [cytoplasm] ⇌ palmitoyl-CoA [endoplasmic reticulum membrane] | several | - | - | -
phosphatidyl-L-serine transport, ER membrane-cytoplasm | phosphatidyl-L-serine backbone [endoplasmic reticulum membrane] ⇌ phosphatidyl-L-serine backbone [cytoplasm] | several | - | - | -
stearoyl-CoA transport, cytoplasm-ER membrane | stearoyl-CoA [cytoplasm] ⇌ stearoyl-CoA [endoplasmic reticulum membrane] | several | - | - | -
triglyceride transport, ER membrane-cytoplasm | triglyceride backbone [endoplasmic reticulum membrane] ⇌ triglyceride backbone [cytoplasm] | several | - | - | -
myristoyl-CoA transport, cytoplasm-ER membrane | myristoyl-CoA [cytoplasm] ⇌ myristoyl-CoA [endoplasmic reticulum membrane] | several | - | - | -
tetracosanoyl-CoA transport, cytoplasm-ER membrane | tetracosanoyl-CoA [cytoplasm] ⇌ tetracosanoyl-CoA [endoplasmic reticulum membrane] | several | - | - | -
myristate transport, cytoplasm-ER membrane | myristate [cytoplasm] ⇌ myristate [endoplasmic reticulum membrane] | several | - | - | -
zymosterol transport, cytoplasm-ER membrane | zymosterol [cytoplasm] ⇌ zymosterol [endoplasmic reticulum membrane] | several | - | - | -
dolichol phosphate transport | dolichyl phosphate [cytoplasm] ⇌ dolichyl phosphate [endoplasmic reticulum membrane] | several | - | - | -
H2O transport, cytoplasm-ER membrane (iso1) | H2O [cytoplasm] + rev efficiency tx_h2o_c2erm_iso1_enzyme [cytoplasm] ⇌ H2O [endoplasmic reticulum membrane] + fwd efficiency tx_h2o_c2erm_iso1_enzyme [cytoplasm] | several | - | AQY2 [YLL052C] | -
H2O transport, cytoplasm-ER membrane (iso2) | H2O [cytoplasm] + rev efficiency tx_h2o_c2erm_iso2_enzyme [cytoplasm] ⇌ H2O [endoplasmic reticulum membrane] + fwd efficiency tx_h2o_c2erm_iso2_enzyme [cytoplasm] | several | - | AQY1 [YPR192W] | -
L-serine transport, cytoplasm-ER membrane (iso1) | L-serine [cytoplasm] + rev efficiency tx_ser__L_c2erm_iso1_enzyme [cytoplasm] ⇌ L-serine [endoplasmic reticulum membrane] + fwd efficiency tx_ser__L_c2erm_iso1_enzyme [cytoplasm] | several | - | GNP1 [YDR508C] | -
L-serine transport, cytoplasm-ER membrane (iso2) | L-serine [cytoplasm] + rev efficiency tx_ser__L_c2erm_iso2_enzyme [cytoplasm] ⇌ L-serine [endoplasmic reticulum membrane] + fwd efficiency tx_ser__L_c2erm_iso2_enzyme [cytoplasm] | several | - | GAP1 [YKR039W] | -

Genes: NEO1, AQY2, AQY1, GNP1, GAP1

Subsystem: Transport [c, erm]